Cardiolipin Biosynthesis CL(i-14:0/18:0/i-22:0/24:0) (SMP0240331, PW242081)

Organism: Homo sapiens
Category: Metabolite Pathway / Metabolic

Description
Cardiolipin (CL) is an important component of the inner mitochondrial membrane where it constitutes about 20% of the total lipid composition. It is essential for the optimal function of numerous enzymes that are involved in mitochondrial energy metabolism (Wikipedia). Cardiolipin biosynthesis occurs mainly in the mitochondria, but there also exists an alternative synthesis route for CDP-diacylglycerol that takes place in the endoplasmic reticulum. This second route may supplement this pathway. All membrane-localized enzymes are coloured dark green in the image. First, dihydroxyacetone phosphate (or glycerone phosphate) from glycolysis is used by the cytosolic enzyme glycerol-3-phosphate dehydrogenase [NAD(+)] to synthesize sn-glycerol 3-phosphate. Second, the mitochondrial outer membrane enzyme glycerol-3-phosphate acyltransferase esterifies an acyl-group to the sn-1 position of sn-glycerol 3-phosphate to form 1-acyl-sn-glycerol 3-phosphate (lysophosphatidic acid or LPA). Third, the enzyme 1-acyl-sn-glycerol-3-phosphate acyltransferase converts LPA into phosphatidic acid (PA or 1,2-diacyl-sn-glycerol 3-phosphate) by esterifying an acyl-group to the sn-2 position of the glycerol backbone. PA is then transferred to the inner mitochondrial membrane to continue cardiolipin synthesis. Fourth, magnesium-dependent phosphatidate cytidylyltransferase catalyzes the conversion of PA into CDP-diacylglycerol. Fifth, CDP-diacylglycerol--glycerol-3-phosphate 3-phosphatidyltransferase synthesizes phosphatidylglycerophosphate (PGP). Sixth, phosphatidylglycerophosphatase and protein-tyrosine phosphatase dephosphorylates PGP to form phosphatidylglycerol (PG). Last, cardiolipin synthase catalyzes the synthesis of cardiolipin by transferring a phosphatidyl group from a second CDP-diacylglycerol to PG. It requires a divalent metal cation cofactor.

Reactions among these elements
1. Dihydroxyacetone phosphate + NADH => Glycerol 3-phosphate + NAD; enzyme: Glycerol-3-phosphate dehydrogenase [NAD(+)], cytoplasmic (GPD1)
2. Isotetradecanoyl-CoA + Glycerol 3-phosphate => Coenzyme A + LysoPA(i-14:0/0:0); enzyme: Glycerol-3-phosphate acyltransferase (GPAM)

Proteins
Glycerol-3-phosphate dehydrogenase [NAD(+)], cytoplasmic (GPD1, P21695); 1-Acyl-sn-glycerol-3-phosphate acyltransferase epsilon (AGPAT5, Q9NUQ2); Phosphatidate cytidylyltransferase 2 (CDS2, O95674); CDP-diacylglycerol--glycerol-3-phosphate 3-phosphatidyltransferase, mitochondrial (PGS1, Q32NB8); Phosphatidylglycerophosphatase and protein-tyrosine phosphatase 1 (PTPMT1, Q8WUK0); Cardiolipin synthase (CRLS1, Q9UJA2); Glycerol-3-phosphate acyltransferase

Genes in the diagram
GPAM

Metabolites
Coenzyme A; Cytidine monophosphate; Cytidine triphosphate; Dihydroxyacetone phosphate; Glycerol 3-phosphate; Hydrogen Ion; Isotetradecanoyl-CoA; LysoPA(i-14:0/0:0); NAD; NADH; PG(16:0/16:0); Phosphate; Pyrophosphate; Stearoyl-CoA; Water

References
PMID 16678169, PMID 21173190, PMID 22409430, PMID 18238778, PMID 24549054, PMID 7772607, PMID 14702039, PMID 17974005